Pathway: Ribosome - Salmonella enterica subsp. enterica serovar Choleraesuis
KEGG pathway sec03010
Organism: Salmonella enterica subsp. enterica serovar Choleraesuis (Prokaryotes > Bacteria > Enterobacteria > Salmonella)
Projected from a reference pathway through KEGG orthologs, so not all of it need apply to this organism.
Class: Genetic Information Processing > Translation

## Genes
* SCH_16Sr1: 16S ribosomal RNA [K01977]
* SCH_16Sr2: 16S ribosomal RNA [K01977]
* SCH_16Sr3: 16S ribosomal RNA [K01977]
* SCH_16Sr4: 16S ribosomal RNA [K01977]
* SCH_16Sr5: 16S ribosomal RNA [K01977]
* SCH_16Sr6: 16S ribosomal RNA [K01977]
* SCH_16Sr7: 16S ribosomal RNA [K01977]
* SCH_23Sr1: 23S ribosomal RNA [K01980]
* SCH_23Sr2: 23S ribosomal RNA [K01980]
* SCH_23Sr3: 23S ribosomal RNA [K01980]
* SCH_23Sr4: 23S ribosomal RNA [K01980]
* SCH_23Sr5: 23S ribosomal RNA [K01980]
* SCH_23Sr6: 23S ribosomal RNA [K01980]
* SCH_23Sr7: 23S ribosomal RNA [K01980]
* SCH_5Sr1: 5S ribosomal RNA [K01985]
* SCH_5Sr2: 5S ribosomal RNA [K01985]
* SCH_5Sr3: 5S ribosomal RNA [K01985]
* SCH_5Sr32: 5S ribosomal RNA [K01985]
* SCH_5Sr4: 5S ribosomal RNA [K01985]
* SCH_5Sr5: 5S ribosomal RNA [K01985]
* SCH_5Sr6: 5S ribosomal RNA [K01985]
* SCH_5Sr7: 5S ribosomal RNA [K01985]
* rplA (SCH_4034): 50S ribosomal subunit protein L1, regulates synthesis of L1 and L11 [K02863]
* rplJ (SCH_4035): 50S ribosomal subunit protein L10 [K02864]
* RL11 (SCH_4033): 50S ribosomal protein L11 [K02867]
* rplM (SCH_3283): 50S ribosomal protein L13 [K02871]
* rplN (SCH_3364): 50S ribosomal subunit protein L14 [K02874]
* RL15 (SCH_3355): 50S ribosomal subunit protein L15 [K02876]
* rplP (SCH_3367): 50S ribosomal subunit protein L16 [K02878]
* rplQ (SCH_3349): 50S ribosomal subunit protein L17 [K02879]
* rplR (SCH_3358): 50S ribosomal subunit protein L18 [K02881]
* rplS (SCH_2674): 50S ribosomal subunit protein L19 [K02884]
* rplB (SCH_3371): 50S ribosomal subunit protein L2 [K02886]
* rplT (SCH_1355): 50S ribosomal protein L20 [K02887]
* rplW (SCH_3372): 50S ribosomal subunit protein L23 [K02892]
* rplX (SCH_3363): 50S ribosomal protein L24 [K02895]
* rplY (SCH_2241): 50S ribosomal subunit protein L25 [K02897]
* rpmA (SCH_3241): 50S ribosomal subunit protein L27 [K02899]
* rpmB (SCH_3651): 50S ribosomal subunit protein L28 [K02902]
* rpmC (SCH_3366): 50S ribosomal subunit protein L29 [K02904]
* rplC (SCH_3374): 50S ribosomal subunit protein L3 [K02906]
* rpmD (SCH_3356): 50S ribosomal subunit protein L30 [K02907]
* rpmE2 (SCH_0511): putative 50S ribosomal protein L31 (second copy) [K02909]
* rpmE (SCH_3985): 50S ribosomal subunit protein L31 [K02909]
* SCH_1139: hypothetical protein [K02911]
* rpmG (SCH_3650): 50S ribosomal subunit protein L33 [K02913]
* RL34 (SCH_3757): 50S ribosomal protein L34 [K02914]
* rpmI (SCH_1354): 50S ribosomal protein L35 [K02916]
* rpmJ2 (SCH_0512): putative 50S ribosomal protein L36 (second copy) [K02919]
* rpmJ (SCH_3353): 50S ribosomal protein L36 [K02919]
* rplD (SCH_3373): 50S ribosomal protein L4 [K02926]
* rplE (SCH_3362): 50S ribosomal subunit protein L5 [K02931]
* rplF (SCH_3359): 50S ribosomal subunit protein L6 [K02933]
* rplL (SCH_4036): 50S ribosomal subunit protein L7/L12 [K02935]
* rplI (SCH_4268): 50S ribosomal subunit protein L9 [K02939]
* rpsA (SCH_0935): 30S ribosomal subunit protein S1 [K02945]
* rpsJ (SCH_3375): 30S ribosomal protein S10 [K02946]
* rpsK (SCH_3352): 30S ribosomal subunit protein S11 [K02948]
* RS12 (SCH_3382): 30S ribosomal protein S12 [K02950]
* rpsN (SCH_3361): 30S ribosomal subunit protein S14 [K02954]
* rpsO (SCH_3224): 30S ribosomal subunit protein S15 [K02956]
* rpsP (SCH_2677): 30S ribosomal subunit protein S16 [K02959]
* rpsQ (SCH_3365): 30S ribosomal subunit protein S17 [K02961]
* RS18 (SCH_4267): 30S ribosomal protein S18 [K02963]
* rpsS (SCH_3370): 30S ribosomal subunit protein S19 [K02965]
* rpsB (SCH_0216): 30S ribosomal subunit protein S2 [K02967]
* rpsT (SCH_0037): 30S ribosomal subunit protein S20 [K02968]
* RS21 (SCH_3156): 30S ribosomal protein S21 [K02970]
* SCH_3368: 30S ribosomal protein S3 [K02982]
* rpsD (SCH_3351): 30S ribosomal subunit protein S4 [K02986]
* rpsE (SCH_3357): 30S ribosomal protein S5 [K02988]
* rpsF (SCH_4265): 30S ribosomal subunit protein S6 [K02990]
* rpsG (SCH_3381): 30S ribosomal subunit protein S7, initiates assembly [K02992]
* rpsH (SCH_3360): 30S ribosomal protein S8 [K02994]
* rpsI (SCH_3282): 30S ribosomal subunit protein S9 [K02996]
